One subsystem of Path2Models BMID000000141252, a genome-scale metabolic model of Clostridium novyi (strain NT): 2 reactions and 2 genes.
The model assigns no subsystems; reactions are grouped by the KEGG pathway of their KEGG reaction, so a group may be only a fragment of its pathway. Arrows are two-way because the pipeline did not curate directions.

reaction | equation | compartment | EC | gene rule | PMID
ATP:D-glucose 6-phosphotransferase | H(+) + beta-D-glucose 6-phosphate(2-) + ADP ⇌ ATP + D-glucopyranose | intracellular | 2.7.1.1, 2.7.1.2 | NT01CX_RS05770 | -
alpha-D-Glucose 1-phosphate 1,6-phosphomutase | beta-D-glucose 6-phosphate(2-) ⇌ alpha-D-glucose 1-phosphate(2-) | intracellular | 5.4.2.2, 5.4.2.5 | NT01CX_RS04475 | -

Genes: NT01CX_RS05770, NT01CX_RS04475

Subsystem: Streptomycin biosynthesis